# Degradation of aromatic compounds - Tsuneonella flava
KEGG pathway tfv01220
Organism: Tsuneonella flava (Prokaryotes > Bacteria > Alphaproteobacteria > Tsuneonella)
Derived from the reference map by orthology, which does not show that the pathway is active here.
Class: Pathway map

Microorganisms are known to be capable of degrading diverse chemical substances including man-made chemicals in the environment that are mostly aromatic compounds. This diagram illustrates combination patterns of reaction modules for biodegradation of aromatic compounds, consisting of three main types of ring dihydroxylation modules, followed by meta- or ortho-cleavage modules, together with an optional preprocessing module for converting methyl group to carboxyl group on the aromatic ring.

## Catechol meta-cleavage, catechol => acetyl-CoA / 4-methylcatechol => propanoyl-CoA (module M00569, partly present)
Step 1: Catechol => 2-Hydroxymuconate semialdehyde. Reaction R00816. No gene is listed for this step.
Step 2: 2-Hydroxymuconate semialdehyde => 2-Hydroxymuconate. Reaction R02762. No gene is listed for this step.
Step 3: 2-Hydroxymuconate => gamma-Oxalocrotonate. Reaction R03966. No gene is listed for this step.
Step 4: gamma-Oxalocrotonate => 2-Hydroxy-2,4-pentadienoate. Reaction R02602. No gene is listed for this step.
* Alternative to steps 2-4: 2-Hydroxymuconate semialdehyde => 2-Hydroxy-2,4-pentadienoate. 2-Hydroxy-2,4-pentadienoate + Formate <=> 2-Hydroxymuconate semialdehyde + H2O (R02604, EC 3.7.1.9). Catalysed by 2-hydroxymuconate-semialdehyde hydrolase: IDJ81_04985.
Step 5: 2-Hydroxy-2,4-pentadienoate => 4-Hydroxy-2-oxopentanoate. 2-Hydroxy-2,4-pentadienoate + H2O <=> 4-Hydroxy-2-oxopentanoate (R02601, EC 4.2.1.80). Catalysed by 2-keto-4-pentenoate hydratase: IDJ81_14070; 2-oxopent-4-enoate/cis-2-oxohex-4-enoate hydratase: IDJ81_04970.
Step 6: 4-Hydroxy-2-oxopentanoate => Pyruvate + Acetaldehyde. Acetaldehyde + Pyruvate <=> 4-Hydroxy-2-oxopentanoate (R00750, EC 4.1.3.39). Catalysed by 4-hydroxy-2-oxovalerate/4-hydroxy-2-oxohexanoate aldolase: dmpG (IDJ81_04960).
Step 7: Acetaldehyde => Acetyl-CoA. Acetaldehyde + CoA + NAD+ <=> Acetyl-CoA + NADH + H+ (R00228, EC 1.2.1.10). Catalysed by acetaldehyde/propanal dehydrogenase: IDJ81_04965.
Step 8: New starting compound: 4-Methylcatechol => 2-Hydroxy-5-methyl-cis,cis-muconic semialdehyde. Reaction R05295. No gene is listed for this step.
Step 9: 2-Hydroxy-5-methyl-cis,cis-muconic semialdehyde => 2-Hydroxy-5-methyl-cis,cis-muconate. Reaction R05353. No gene is listed for this step.
Step 10: 2-Hydroxy-5-methyl-cis,cis-muconate => 2-Oxo-5-methyl-cis-muconate. Reaction R05389. No gene is listed for this step.
Step 11: 2-Oxo-5-methyl-cis-muconate => 2-Hydroxy-cis-hex-2,4-dienoate. Reaction R05374. No gene is listed for this step.
* Alternative to steps 9-11: 2-Hydroxy-5-methyl-cis,cis-muconic semialdehyde => 2-Hydroxy-cis-hex-2,4-dienoate. 2-Hydroxy-5-methyl-cis,cis-muconic semialdehyde + H2O <=> Formate + 2-Hydroxy-cis-hex-2,4-dienoate (R05865, EC 3.7.1.9). Catalysed by 2-hydroxymuconate-semialdehyde hydrolase: IDJ81_04985.
Step 12: 2-Hydroxy-cis-hex-2,4-dienoate => 4-Hydroxy-2-oxohexanoic acid. 2-Hydroxy-cis-hex-2,4-dienoate + H2O <=> 4-Hydroxy-2-oxohexanoic acid (R05864, EC 4.2.1.132). Catalysed by 2-oxopent-4-enoate/cis-2-oxohex-4-enoate hydratase: IDJ81_04970.
Step 13: 4-Hydroxy-2-oxohexanoic acid => Pyruvate + Propanal. Propanal + Pyruvate <=> 4-Hydroxy-2-oxohexanoic acid (R05298, EC 4.1.3.43). Catalysed by 4-hydroxy-2-oxovalerate/4-hydroxy-2-oxohexanoate aldolase: dmpG.
Step 14: Propanal => Propanoyl-CoA. Propanal + NAD+ + CoA <=> Propanoyl-CoA + NADH + H+ (R09097, EC 1.2.1.87). Catalysed by acetaldehyde/propanal dehydrogenase: IDJ81_04965.

## Further reactions
* trans-Cinnamate => cis-3-(3-Carboxyethenyl)-3,5-cyclohexadiene-1,2-diol. trans-Cinnamate + Oxygen + NADH + H+ <=> cis-3-(3-Carboxyethenyl)-3,5-cyclohexadiene-1,2-diol + NAD+ (R06783, EC 1.14.12.19). Catalysed by 3-phenylpropionate/trans-cinnamate dioxygenase ferredoxin reductase component: IDJ81_02220, IDJ81_04275, IDJ81_05000.
* 4-Methylbenzyl alcohol => p-Tolualdehyde. 4-Methylbenzyl alcohol + NAD+ <=> p-Tolualdehyde + NADH + H+ (R05282, EC 1.1.1.90). Catalysed by aryl-alcohol dehydrogenase: IDJ81_14620.
* 2-Methylbenzyl alcohol => 2-Methylbenzaldehyde. 2-Methylbenzyl alcohol + NAD+ <=> 2-Methylbenzaldehyde + NADH + H+ (R05348, EC 1.1.1.90). Catalysed by aryl-alcohol dehydrogenase: IDJ81_14620.
* 3-Methylbenzyl alcohol => 3-Methylbenzaldehyde. 3-Methylbenzyl alcohol + NAD+ <=> 3-Methylbenzaldehyde + NADH + H+ (R05347, EC 1.1.1.90). Catalysed by aryl-alcohol dehydrogenase: IDJ81_14620.
* Benzyl alcohol => Benzaldehyde. Benzyl alcohol + NAD+ <=> Benzaldehyde + NADH + H+ (R01763, EC 1.1.1.90). Catalysed by aryl-alcohol dehydrogenase: IDJ81_14620.
* 2-Hydroxy-6-oxoocta-2,4,7-trienoate => Acrylic acid + 2-Hydroxy-2,4-pentadienoate. 2-Hydroxy-6-oxoocta-2,4,7-trienoate + H2O <=> 2-Hydroxy-2,4-pentadienoate + Acrylic acid (R05362, EC 3.7.1.9). Catalysed by 2-hydroxymuconate-semialdehyde hydrolase: IDJ81_04985.
* Ethylbenzene => cis-1,2-Dihydro-3-ethylcatechol. Ethylbenzene + Oxygen + NADH + H+ <=> cis-1,2-Dihydro-3-ethylcatechol + NAD+ (R05440, EC 1.14.12.-). Catalysed by ethylbenzene dioxygenase subunit alpha: IDJ81_04950; ethylbenzene dioxygenase subunit beta: IDJ81_04955.
* Phenylpropanoate => cis-3-(Carboxy-ethyl)-3,5-cyclo-hexadiene-1,2-diol. Phenylpropanoate + Oxygen + NADH + H+ <=> cis-3-(Carboxy-ethyl)-3,5-cyclo-hexadiene-1,2-diol + NAD+ (R06782, EC 1.14.12.19). Catalysed by 3-phenylpropionate/trans-cinnamate dioxygenase ferredoxin reductase component: IDJ81_02220, IDJ81_04275, IDJ81_05000.
* 1-Hydroxymethylnaphthalene => 1-Naphthaldehyde. 1-Hydroxymethylnaphthalene + NAD+ <=> 1-Naphthaldehyde + NADH + H+ (R06917, EC 1.1.1.1). Catalysed by S-(hydroxymethyl)glutathione dehydrogenase / alcohol dehydrogenase: IDJ81_01315, IDJ81_09565; alcohol dehydrogenase, propanol-preferring: adhP (IDJ81_05220).
* (2-Naphthyl)methanol => 2-Naphthaldehyde. (2-Naphthyl)methanol + NAD+ <=> 2-Naphthaldehyde + NADH + H+ (R06927, EC 1.1.1.1). Catalysed by S-(hydroxymethyl)glutathione dehydrogenase / alcohol dehydrogenase: IDJ81_01315, IDJ81_09565; alcohol dehydrogenase, propanol-preferring: adhP.
